SRR9222513.asm1 (Gibbons-Lab/2021_microbiome_course_data): Metabolite Repair
Organism: an organism or community that the file does not name
8 reactions and 2 genes.
The model file names no subsystems; reactions are grouped by the subsystem or pathway that their identifiers have in BiGG, VMH, KEGG or MetaCyc, so a group may be only a fragment of its pathway.

1. NADH hydratase
   H2O + NADH => (R)-NADHX  (cytosol)
   Genes: k141_49_55 (can also be spontaneous)

2. NADHX epimerase
   Adenosine 5'-(3-{5-[(2S)-5-carbamoyl-2-hydroxy-3,4-dihydropyridin-1-yl]-5-deoxy-?-D-ribofuranosyl} dihydrogen diphosphate) <=> (R)-NADHX  (cytosol)
   Genes: k141_134_3

3. NADH hydratase
   H2O + NADH => Adenosine 5'-(3-{5-[(2S)-5-carbamoyl-2-hydroxy-3,4-dihydropyridin-1-yl]-5-deoxy-?-D-ribofuranosyl} dihydrogen diphosphate)  (cytosol)
   Genes: k141_49_55 (can also be spontaneous)

4. NADHX dehydratase
   ADP + Adenosine 5'-(3-{5-[(2S)-5-carbamoyl-2-hydroxy-3,4-dihydropyridin-1-yl]-5-deoxy-?-D-ribofuranosyl} dihydrogen diphosphate) => AMP + H+ + NADH + Phosphate  (cytosol)
   Genes: k141_134_3

5. NADPH hydratase
   H2O + NADPH => (R)-NADPHX  (cytosol)
   Genes: k141_49_55 (can also be spontaneous)

6. NADPHX epimerase
   (R)-NADPHX <=> (S)-NADPHX  (cytosol)
   Genes: k141_134_3

7. NADPHX dehydratase
   ADP + (S)-NADPHX => AMP + H+ + NADPH + Phosphate  (cytosol)
   Genes: k141_134_3

8. NADPH hydratase
   H2O + NADPH => (S)-NADPHX  (cytosol)
   Genes: k141_49_55 (can also be spontaneous)